Generated by getModelFromHomology using iTO977 and KEGG (ModelSEED/ModelSEEDDatabase): Tyrosine, Tryptophan, and Phenylalanine Metabolism
Organism: an organism or community that the file does not name
3 reactions.

- L-tyrosine + 10-formyltetrahydrofolate => tetrahydrofolate + N-Formyl-L-tyrosine in the cytoplasm. L-tyrosine N-formyltransferase, no gene assigned.
- NADPH + 2 N-Formyl-L-tyrosine => NADP(+) + N,N-bisformyl-dityrosine in the cytoplasm. N-formyltyrosine oxidase, no gene assigned.
- L-formylkynurenine <=> formate + L-kynurenine in the cytoplasm. N-Formyl-L-kynurenine amidohydrolase (EC 3.5.1.9), no gene assigned.